One subsystem of iYY1101 (diCenzo-Lab/011_2023_Soybean_FBA), a genome-scale metabolic model of an organism or community that the file does not name: 14 reactions and 21 genes.

1. acetaldehyde:NAD+ oxidoreductase (CoA-acetylating), EC 1.2.1.10
   Nicotinamide adenine dinucleotide + Coenzyme A + Acetaldehyde <-> H+ + Nicotinamide adenine dinucleotide - reduced + Acetyl-CoA  (cytoplasm)

2. acetyl-CoA:3-methyl-2-oxobutanoate C-acetyltransferase (thioester-hydrolysing, carboxymethyl-forming); 3-Carboxy-3-hydroxy-4-methylpentanoate 3-methyl-2-oxobutanoate-lyase (CoA-acetylating), EC 2.3.3.13
   H2O + Acetyl-CoA + 3-Methyl-2-oxobutanoate -> H+ + Coenzyme A + 3-Carboxy-3-hydroxy-4-methylpentanoate  (cytoplasm)
   Genes: bll6435 or blr3792

3. Acetyl phosphate phosphohydrolase, EC 3.6.1.7
   H2O + Acetyl phosphate -> H+ + Phosphate + Acetate  (cytoplasm)
   Genes: bsl5265

4. ATP:acetate adenylyltransferase, EC 6.2.1.1
   H+ + ATP + Acetate -> Acetyl adenylate + Diphosphate  (cytoplasm)
   Genes: bll0975 or (bll7367 or blr0107 or blr0573 or blr3958)

5. acetyl adenylate:CoA acetyltransferase, EC 6.2.1.1
   Coenzyme A + Acetyl adenylate -> H+ + Acetyl-CoA + AMP  (cytoplasm)
   Genes: bll0975 or bll7367 or blr0107 or blr0573 or blr3958

6. Acetaldehyde:NAD+ oxidoreductase, EC 1.2.1.3
   H2O + Nicotinamide adenine dinucleotide + Acetaldehyde -> 2 H+ + Nicotinamide adenine dinucleotide - reduced + Acetate  (cytoplasm)
   Genes: bll4784 or (bll6322 or bll7607 or blr2816 or blr3776 or blr5873)

7. Acetaldehyde:NADP+ oxidoreductase, EC 1.2.1.3
   H2O + Nicotinamide adenine dinucleotide phosphate + Acetaldehyde -> 2 H+ + Nicotinamide adenine dinucleotide phosphate - reduced + Acetate  (cytoplasm)
   Genes: bll4784 or (bll6322 or bll7607 or blr2816 or blr3776 or blr5873)

8. (S)-Malate:(acceptor) oxidoreductase, EC 1.1.5.4
   Flavin adenine dinucleotide oxidized + L-Malate <-> Oxaloacetate + Flavin adenine dinucleotide reduced  (cytoplasm)
   Genes: bll0284

9. glycerone-phosphate phosphate-lyase (methylglyoxal-forming), EC 4.2.3.3
   Dihydroxyacetone phosphate -> Phosphate + Methylglyoxal  (cytoplasm)

10. (R)-Lactaldehyde:NAD+ oxidoreductase, EC 1.1.1.79
   H+ + Nicotinamide adenine dinucleotide - reduced + Methylglyoxal <-> Nicotinamide adenine dinucleotide + D-Lactaldehyde  (cytoplasm)
   Genes: bll6710

11. (R)-Lactaldehyde:NAD+ 2-oxidoreductase, EC 1.2.1.23
   H2O + Nicotinamide adenine dinucleotide + D-Lactaldehyde <-> 2 H+ + Nicotinamide adenine dinucleotide - reduced + D-Lactate  (cytoplasm)

12. (R)-Lactate:ferricytochrome-c 2-oxidoreductase, EC 1.1.2.4
   2 Ferricytochrome c + D-Lactate -> 2 H+ + Pyruvate + 2 Ferrocytochrome c  (cytoplasm)
   Genes: bll2678 or bll6558

13. (R)-S-Lactoylglutathione methylglyoxal-lyase (isomerizing), EC 4.4.1.5
   Reduced glutathione + Methylglyoxal <-> (R)-S-Lactoylglutathione  (cytoplasm)
   Genes: bll4399 or blr7489

14. (R)-S-Lactoylglutathione hydrolase, EC 3.1.2.6
   H2O + (R)-S-Lactoylglutathione -> H+ + Reduced glutathione + D-Lactate  (cytoplasm)
   Genes: blr0222

Genes: bll0975, bll7367, blr0107, blr0573, blr3958, bsl5265, bll4784, bll6322, bll7607, blr2816, blr3776, blr5873, bll0284, blr0222, bll6435, blr3792, bll6710, bll4399, blr7489, bll2678, bll6558

Subsystem: bja00620